One subsystem of GCA_001077535.2 (dienerlab/2026_strain_course), a genome-scale metabolic model of an organism or community that the file does not name: 19 reactions and 2 genes.

reaction | equation | compartment | EC | gene rule | PMID
Succinyl-CoA:acetyl-CoA C-acyltransferase | CoA + 3-Oxoadipyl-CoA => Acetyl-CoA + Succinyl-CoA | cytosol | 2.3.1.16, 2.3.1.9 | CP011968_1_1028 or CP011968_1_2636 | -
acetyl-CoA:propanoyl-CoA 2-C-acetyltransferase | Acetyl-CoA + Propionyl-CoA <=> CoA + 2-Methylacetoacetyl-CoA | cytosol | 2.3.1.16, 2.3.1.9 | CP011968_1_1028 or CP011968_1_2636 | -
butanoyl-CoA:acetyl-CoA C-butanoyltransferase | Acetyl-CoA + Butyryl-CoA <=> CoA + 3-Oxohexanoyl-CoA | cytosol | 2.3.1.16, 2.3.1.9 | CP011968_1_1028 or CP011968_1_2636 | -
Octanoyl-CoA:acetyl-CoA C-acyltransferase | Acetyl-CoA + Octanoyl-CoA <=> CoA + 3-Oxodecanoyl-CoA | cytosol | 2.3.1.16, 2.3.1.9 | CP011968_1_1028 or CP011968_1_2636 | -
myristoyl-CoA:acetylCoA C-myristoyltransferase | Acetyl-CoA + Myristoyl-CoA <=> CoA + 3-Oxopalmitoyl-CoA | cytosol | 2.3.1.16, 2.3.1.9 | CP011968_1_1028 or CP011968_1_2636 | -
Decanoyl-CoA:acetyl-CoA C-acyltransferase | Acetyl-CoA + Decanoyl-CoA <=> CoA + 3-Oxododecanoyl-CoA | cytosol | 2.3.1.16, 2.3.1.9 | CP011968_1_1028 or CP011968_1_2636 | -
Hexanoyl-CoA:acetyl-CoA C-acyltransferase | Acetyl-CoA + Hexanoyl-CoA <=> CoA + 3-Oxooctanoyl-CoA | cytosol | 2.3.1.16, 2.3.1.9 | CP011968_1_1028 or CP011968_1_2636 | -
rxn03796 | CoA + Benzoyl acetyl-CoA <=> H+ + Acetyl-CoA + Benzoyl-CoA | cytosol | 2.3.1.16, 2.3.1.9 | CP011968_1_1028 or CP011968_1_2636 | -
Acyl-CoA:acetyl-CoA C-acyltransferase | Acetyl-CoA + Acyl-CoA <=> CoA + 3-Oxoacyl-CoA | cytosol | 2.3.1.16, 2.3.1.9 | CP011968_1_1028 or CP011968_1_2636 | -
Lauroyl-CoA:acetyl-CoA C-acyltransferase | Acetyl-CoA + Lauroyl-CoA <=> CoA + 3-Oxotetradecanoyl-CoA | cytosol | 2.3.1.16, 2.3.1.9 | CP011968_1_1028 or CP011968_1_2636 | -
rxn07681 | Acetyl-CoA + OPC6-CoA <=> CoA + 3-Oxo-OPC8-CoA | cytosol | 2.3.1.16, 2.3.1.9 | CP011968_1_1028 or CP011968_1_2636 | -
rxn07685 | Acetyl-CoA + OPC4-CoA <=> CoA + 3-Oxo-OPC6-CoA | cytosol | 2.3.1.16, 2.3.1.9 | CP011968_1_1028 or CP011968_1_2636 | -
rxn07689 | Acetyl-CoA + (+)-7-Isojasmonic acid CoA <=> CoA + 3-Oxo-OPC4-CoA | cytosol | 2.3.1.16, 2.3.1.9 | CP011968_1_1028 or CP011968_1_2636 | -
rxn07727 | Acetyl-CoA + (4Z,7Z,10Z,13Z,16Z,19Z)-Docosahexaenoyl-CoA <=> CoA + (6Z,9Z,12Z,15Z,18Z,21Z)-3-Oxotetracosahexa-6,9,12,15,18,21-enoyl-CoA | cytosol | 2.3.1.16, 2.3.1.9 | CP011968_1_1028 or CP011968_1_2636 | -
rxn07743 | Acetyl-CoA + (4Z,7Z,10Z,13Z,16Z)-Docosapentaenoyl-CoA <=> CoA + (6Z,9Z,12Z,15Z,18Z)-3-Oxotetracosapenta-6,9,12,15,18-enoyl-CoA | cytosol | 2.3.1.16, 2.3.1.9 | CP011968_1_1028 or CP011968_1_2636 | -
7-methyl-3-oxo-6-octenoyl-CoA:acetyl-CoA C-acyltransferase | CoA + 7-Methyl-3-oxo-6-octenoyl-CoA <=> Acetyl-CoA + 5-Methylhex-4-enoyl-CoA | cytosol | 2.3.1.16, 2.3.1.9 | CP011968_1_1028 or CP011968_1_2636 | -
3-methylcrotonyl-CoA:acetyl-CoA C-acyltransferase | CoA + 5-Methyl-3-oxo-4-hexenoyl-CoA <=> H+ + Acetyl-CoA + Dimethylacryloyl-CoA | cytosol | 2.3.1.16, 2.3.1.9 | CP011968_1_1028 or CP011968_1_2636 | -
acetyl-CoA C-acyltransferase, putative / 3-ketoacyl-CoA thiolase, putative | CoA + 3alpha,7alpha-Dihydroxy-5beta-24-oxocholestanoyl-CoA => Propionyl-CoA + Chenodeoxyglycocholoyl-CoA | cytosol | 2.3.1.16, 2.3.1.9 | CP011968_1_1028 or CP011968_1_2636 | -
3-ketoacyl-CoA thiolase | CoA + 3-Oxostearoyl-CoA => H+ + Acetyl-CoA + Palmitoyl-CoA | cytosol | 2.3.1.16, 2.3.1.9 | CP011968_1_1028 or CP011968_1_2636 | -

Subsystem: 4-ethylphenol degradation (anaerobic)